One subsystem of Shewanella_baltica_S30_bc25_testmultiplegenomes (TheMEMOLab/SalmonMicrobialGenomeAtlas_SMGA), a genome-scale metabolic model of Shewanella baltica: 11 reactions and 16 genes.

reaction | equation | compartment | EC | gene rule | PMID
Alanine glyoxylate aminotransferase (irreversible) | L-alanine + glyoxylate -> Glycine + Pyruvate | cytosol | 2.6.1.44 | Shewanella_baltica_S30_bc25__testmultiplegenomes.RAST.CDS.360 | -
Alanine dehydrogenase (EC 1.4.1.1) | L-alanine + H2O + NAD+ <-> H+ + NADH + Ammonium + Pyruvate | cytosol | - | Shewanella_baltica_S30_bc25__testmultiplegenomes.RAST.CDS.2242 | -
ala-L[c]:3-oxopropanoate aminotransferase | 2-methyl-3-oxopropanoate + L-alanine <-> (S)-3-aminoisobutyric acid + Pyruvate | cytosol | - | Shewanella_baltica_S30_bc25__testmultiplegenomes.RAST.CDS.3399 | -
Alanine Racemase | L-alanine <-> D-alanine | cytosol | 5.1.1.1 | Shewanella_baltica_S30_bc25__testmultiplegenomes.RAST.CDS.3885 | -
D-alanine--D-alanine ligase (EC 6.3.2.4) | 2 D-alanine + ATP -> ADP + D-Alanyl-D-alanine + H+ + phosphate | cytosol | - | Shewanella_baltica_S30_bc25__testmultiplegenomes.RAST.CDS.2089 | -
Argininosuccinate Lyase | N(omega)-(L-Arginino)succinate <-> L-arginine + Fumarate | cytosol | 4.3.2.1 | Shewanella_baltica_S30_bc25__testmultiplegenomes.RAST.CDS.255 | -
Argininosuccinate Synthase | L-aspartate + ATP + L-citrulline -> AMP + N(omega)-(L-Arginino)succinate + H+ + Diphosphate | cytosol | 6.3.4.5 | Shewanella_baltica_S30_bc25__testmultiplegenomes.RAST.CDS.254 | -
Asparagine Synthase (Glutamine-Hydrolysing) | L-aspartate + ATP + L-glutamine + H2O -> AMP + L-asparagine + L-glutamate + H+ + Diphosphate | cytosol | 6.3.5.4 | Shewanella_baltica_S30_bc25__testmultiplegenomes.RAST.CDS.2770 | -
L-Asparagine Amidohydrolase / Cyanoamino Acid Metabolism / Nitrogen Metabolism Ec:3.5.1.1 Ec:3.5.1.38 | L-asparagine + H2O -> L-aspartate + Ammonium | cytosol | - | Shewanella_baltica_S30_bc25__testmultiplegenomes.RAST.CDS.2333 or Shewanella_baltica_S30_bc25__testmultiplegenomes.RAST.CDS.3994 | -
L-aspartase | L-aspartate -> Fumarate + Ammonium | cytosol | 4.3.1.1 | Shewanella_baltica_S30_bc25__testmultiplegenomes.RAST.CDS.3995 | -
Aspartate Transaminase | 2-Oxoglutarate + L-aspartate <-> L-glutamate + Oxaloacetate | cytosol | 2.6.1.1 | Shewanella_baltica_S30_bc25__testmultiplegenomes.RAST.CDS.2163 or (Shewanella_baltica_S30_bc25__testmultiplegenomes.RAST.CDS.312 or Shewanella_baltica_S30_bc25__testmultiplegenomes.RAST.CDS.3580 or Shewanella_baltica_S30_bc25__testmultiplegenomes.RAST.CDS.2318 or Shewanella_baltica_S30_bc25__testmultiplegenomes.RAST.CDS.2163 or Shewanella_baltica_S30_bc25__testmultiplegenomes.RAST.CDS.2418) | -

Genes: Shewanella_baltica_S30_bc25__testmultiplegenomes.RAST.CDS.360, Shewanella_baltica_S30_bc25__testmultiplegenomes.RAST.CDS.2089, Shewanella_baltica_S30_bc25__testmultiplegenomes.RAST.CDS.2242, Shewanella_baltica_S30_bc25__testmultiplegenomes.RAST.CDS.3885, Shewanella_baltica_S30_bc25__testmultiplegenomes.RAST.CDS.255, Shewanella_baltica_S30_bc25__testmultiplegenomes.RAST.CDS.254, Shewanella_baltica_S30_bc25__testmultiplegenomes.RAST.CDS.2770, Shewanella_baltica_S30_bc25__testmultiplegenomes.RAST.CDS.3995, Shewanella_baltica_S30_bc25__testmultiplegenomes.RAST.CDS.2163, Shewanella_baltica_S30_bc25__testmultiplegenomes.RAST.CDS.312, Shewanella_baltica_S30_bc25__testmultiplegenomes.RAST.CDS.3580, Shewanella_baltica_S30_bc25__testmultiplegenomes.RAST.CDS.2318, Shewanella_baltica_S30_bc25__testmultiplegenomes.RAST.CDS.2418, Shewanella_baltica_S30_bc25__testmultiplegenomes.RAST.CDS.3399, Shewanella_baltica_S30_bc25__testmultiplegenomes.RAST.CDS.2333, Shewanella_baltica_S30_bc25__testmultiplegenomes.RAST.CDS.3994

Subsystem: Alanine and aspartate metabolism